One subsystem of HOT1A3_2OrMore_nogap_model_SEED_model (wosnat/HOT1A3-model), a genome-scale metabolic model of an organism or community that the file does not name: 19 reactions and 18 genes.
The model file names no subsystems; reactions are grouped by the subsystem or pathway that their identifiers have in BiGG, VMH, KEGG or MetaCyc, so a group may be only a fragment of its pathway.

- 4 H+ + UroporphyrinogenI => 4 CO2 + CoproporphyrinogenI in the cytosol_0. Uroporphyrinogen I carboxy-lyase (EC 4.1.1.37), encoded by ACZ81_RS18340.
- ATP + H+ + Cob(I)yrinate diamide => Triphosphate + Adenosyl cobyrinate diamide in the cytosol_0. ATP:cob(I)yrinic acid-a,c-diamide Cobeta-adenosyltransferase (EC 2.5.1.17), encoded by ACZ81_RS08145.
- 2 5-Aminolevulinate => 2 H2O + H+ + Porphobilinogen in the cytosol_0. 5 aminolevulinate hydro lyase adding 5 aminolevulinate and cyclizing porphobilinogen forming (EC 4.2.1.24), encoded by ACZ81_RS02270.
- H2O + 4 Porphobilinogen => 4 NH3 + Hydroxymethylbilane in the cytosol_0. porphobilinogen 4 2 carboxyethyl 3 carboxymethylpyrrol 2 ylmethyltransferase hydrolysing (EC 2.5.1.61, 4.3.1.8), encoded by ACZ81_RS00520.
- Hydroxymethylbilane <=> H2O + UroporphyrinogenIII in the cytosol_0. Hydroxymethylbilane hydro-lyase(cyclizing) (EC 4.2.1.75), encoded by ACZ81_RS00515.
- 2 S-Adenosyl-L-methionine + UroporphyrinogenIII <=> 2 S-Adenosyl-homocysteine + H+ + Precorrin 2 in the cytosol_0. S-Adenosyl-L-methionine:uroporphyrin-III C-methyltransferase (EC 2.1.1.107), encoded by ACZ81_RS03125 or ACZ81_RS00510 or ACZ81_RS02910.
- NAD + Precorrin 2 <=> NADH + 2 H+ + Sirohydrochlorin in the cytosol_0. S-Adenosyl-L-methionine:uroporphyrin-III C-methyltransferase (EC 1.3.1.76), encoded by ACZ81_RS02910.
- 2 H+ + Siroheme <=> Sirohydrochlorin + Fe2+ in the cytosol_0. S-Adenosyl-L-methionine:uroporphyrin-III C-methyltransferase (EC 4.99.1.4), encoded by ACZ81_RS02910.
- Protoporphyrin + Fe2+ <=> Heme + 2 H+ in the cytosol_0. protoheme ferro lyase protoporphyrin forming (EC 4.99.1.1), encoded by ACZ81_RS18275.
- H2O + Heme + Farnesyldiphosphate => PPi + H+ + hemeO in the cytosol_0. protoheme IX farnesyltransferase (EC 2.5.1.-), encoded by ACZ81_RS18990 or ACZ81_RS19530.
- O2 + 4 H+ + 4 Fe2+ => 2 H2O + 4 fe3 in the cytosol_0. Fe(II):oxygen oxidoreductase (EC 1.16.3.1), encoded by ACZ81_RS10360 or ACZ81_RS10365.
- 4 H+ + UroporphyrinogenIII => 4 CO2 + CoproporphyrinogenIII in the cytosol_0. Uroporphyrinogen-III carboxy-lyase (EC 4.1.1.37), encoded by ACZ81_RS18340.
- 2 S-Adenosyl-L-methionine + CoproporphyrinogenIII => 2 CO2 + 2 L-Methionine + ProtoporphyrinogenIX + 2 5'-Deoxyadenosine in the cytosol_0. coproporphyrinogen III S adenosyl L methionine oxidoreductasedecarboxylating (EC 1.3.98.3, 1.3.99.22), encoded by ACZ81_RS11325.
- O2 + 2 H+ + CoproporphyrinogenIII => 2 H2O + 2 CO2 + ProtoporphyrinogenIX in the cytosol_0. Coproporphyrinogen:oxygen oxidoreductase(decarboxylating) (EC 1.3.3.3), encoded by ACZ81_RS00130.
- 5-Aminolevulinate <=> L-Glutamate1-semialdehyde in the cytosol_0. (S)-4-Amino-5-oxopentanoate 4,5-aminomutase (EC 5.4.3.8), encoded by ACZ81_RS01840.
- NADPH + H+ + L-Glutamyl-tRNA-Glu <=> NADP + L-Glutamate1-semialdehyde + tRNA-Glu in the cytosol_0. L glutamate semialdehyde NADP plus oxidoreductaseL glutamyl tRNAGlu forming (EC 1.2.1.70), encoded by ACZ81_RS07325.
- ATP + L-Glutamate + tRNA-Glu => PPi + AMP + H+ + L-Glutamyl-tRNA-Glu in the cytosol_0. L-Glutamate:tRNA(Glu) ligase (AMP-forming) (EC 6.1.1.17, 6.1.1.24), encoded by ACZ81_RS06785.
- ATP + H+ + Cobinamide => Triphosphate + Adenosyl cobinamide in the cytosol_0. ATP:cobinamide Cobeta-adenosyltransferase (EC 2.5.1.17), encoded by ACZ81_RS08145.
- ATP + Cbl => Calomide + Triphosphate in the cytosol_0. ATP:cob(I)alamin Co-beta-adenosyltransferase (EC 2.5.1.17), encoded by ACZ81_RS08145.

Genes: ACZ81_RS18275, ACZ81_RS18340, ACZ81_RS00520, ACZ81_RS00515, ACZ81_RS08145, ACZ81_RS06785, ACZ81_RS18990, ACZ81_RS19530, ACZ81_RS02270, ACZ81_RS02910, ACZ81_RS01840, ACZ81_RS11325, ACZ81_RS00130, ACZ81_RS10360, ACZ81_RS10365, ACZ81_RS03125, ACZ81_RS00510, ACZ81_RS07325

Subsystem: Porphyrin and chlorophyll metabolism